# Cardiolipin Biosynthesis CL(12:0/i-24:0/i-24:0/25:0) (SMP0303027)

Organism: Mus musculus
Category: Metabolite Pathway / Metabolic

## Summary
Cardiolipin (CL) is an important component of the inner mitochondrial membrane where it constitutes about 20% of the total lipid composition. It is essential for the optimal function of numerous enzymes that are involved in mitochondrial energy metabolism (Wikipedia). Cardiolipin biosynthesis occurs mainly in the mitochondria, but there also exists an alternative synthesis route for CDP-diacylglycerol that takes place in the endoplasmic reticulum. This second route may supplement this pathway. All membrane-localized enzymes are coloured dark green in the image. First, dihydroxyacetone phosphate (or glycerone phosphate) from glycolysis is used by the cytosolic enzyme glycerol-3-phosphate dehydrogenase [NAD(+)] to synthesize sn-glycerol 3-phosphate. Second, the mitochondrial outer membrane enzyme glycerol-3-phosphate acyltransferase esterifies an acyl-group to the sn-1 position of sn-glycerol 3-phosphate to form 1-acyl-sn-glycerol 3-phosphate (lysophosphatidic acid or LPA). Third, the enzyme 1-acyl-sn-glycerol-3-phosphate acyltransferase converts LPA into phosphatidic acid (PA or 1,2-diacyl-sn-glycerol 3-phosphate) by esterifying an acyl-group to the sn-2 position of the glycerol backbone. PA is then transferred to the inner mitochondrial membrane to continue cardiolipin synthesis. Fourth, magnesium-dependent phosphatidate cytidylyltransferase catalyzes the conversion of PA into CDP-diacylglycerol. Fifth, CDP-diacylglycerol--glycerol-3-phosphate 3-phosphatidyltransferase synthesizes phosphatidylglycerophosphate (PGP). Sixth, phosphatidylglycerophosphatase and protein-tyrosine phosphatase dephosphorylates PGP to form phosphatidylglycerol (PG). Last, cardiolipin synthase catalyzes the synthesis of cardiolipin by transferring a phosphatidyl group from a second CDP-diacylglycerol to PG. It requires a divalent metal cation cofactor.

## References
PMID 3027100, PMID 3755721, PMID 3015943, PMID 1721057, PMID 16682971, PMID 16141072